Cardiolipin Biosynthesis CL(18:1(9Z)/18:2(9Z,12Z)/14:0/16:0) (SMP0292208)

Organism: Mus musculus
Category: Metabolite Pathway / Metabolic

Description:
Cardiolipin (CL) is an important component of the inner mitochondrial membrane where it constitutes about 20% of the total lipid composition. It is essential for the optimal function of numerous enzymes that are involved in mitochondrial energy metabolism (Wikipedia). Cardiolipin biosynthesis occurs mainly in the mitochondria, but there also exists an alternative synthesis route for CDP-diacylglycerol that takes place in the endoplasmic reticulum. This second route may supplement this pathway. All membrane-localized enzymes are coloured dark green in the image. First, dihydroxyacetone phosphate (or glycerone phosphate) from glycolysis is used by the cytosolic enzyme glycerol-3-phosphate dehydrogenase [NAD(+)] to synthesize sn-glycerol 3-phosphate. Second, the mitochondrial outer membrane enzyme glycerol-3-phosphate acyltransferase esterifies an acyl-group to the sn-1 position of sn-glycerol 3-phosphate to form 1-acyl-sn-glycerol 3-phosphate (lysophosphatidic acid or LPA). Third, the enzyme 1-acyl-sn-glycerol-3-phosphate acyltransferase converts LPA into phosphatidic acid (PA or 1,2-diacyl-sn-glycerol 3-phosphate) by esterifying an acyl-group to the sn-2 position of the glycerol backbone. PA is then transferred to the inner mitochondrial membrane to continue cardiolipin synthesis. Fourth, magnesium-dependent phosphatidate cytidylyltransferase catalyzes the conversion of PA into CDP-diacylglycerol. Fifth, CDP-diacylglycerol--glycerol-3-phosphate 3-phosphatidyltransferase synthesizes phosphatidylglycerophosphate (PGP). Sixth, phosphatidylglycerophosphatase and protein-tyrosine phosphatase dephosphorylates PGP to form phosphatidylglycerol (PG). Last, cardiolipin synthase catalyzes the synthesis of cardiolipin by transferring a phosphatidyl group from a second CDP-diacylglycerol to PG. It requires a divalent metal cation cofactor.

Reactions among these elements:
1. Dihydroxyacetone phosphate + NADH => Glycerol 3-phosphate + NAD; enzyme: Glycerol-3-phosphate dehydrogenase [NAD(+)], cytoplasmic (Gpd1)
2. Oleoyl-CoA + Glycerol 3-phosphate => Coenzyme A + LysoPA(18:1(9Z)/0:0); enzyme: Glycerol-3-phosphate acyltransferase (Gpam), glycerol-3-phosphate acyltransferase
3. LysoPA(18:1(9Z)/0:0) + Linoleoyl-CoA => PA(18:1(9Z)/18:2(9Z,12Z)) + Coenzyme A; enzyme: 1-Acyl-sn-glycerol-3-phosphate acyltransferase epsilon (Agpat5)
4. Cytidine triphosphate + PA(18:1(9Z)/18:2(9Z,12Z)) => Pyrophosphate + CDP-DG(18:1(9Z)/18:2(9Z,12Z)); enzyme: Phosphatidate cytidylyltransferase 2 (Cds2)
5. CDP-DG(18:1(9Z)/18:2(9Z,12Z)) + Glycerol 3-phosphate => PGP(18:1(9Z)/18:2(9Z,12Z)) + Cytidine monophosphate; enzyme: CDP-diacylglycerol--glycerol-3-phosphate 3-phosphatidyltransferase, mitochondrial (Pgs1)

Proteins:
Glycerol-3-phosphate dehydrogenase [NAD(+)], cytoplasmic (Gpd1, P13707); Glycerol-3-phosphate dehydrogenase [NAD(+)], cytoplasmic (Gpd1, Q5DTS5); 1-Acyl-sn-glycerol-3-phosphate acyltransferase epsilon (Agpat5, Q9D1E8); 1-acyl-sn-glycerol-3-phosphate acyltransferase epsilon (Agpat5, Q8CGN6); Phosphatidate cytidylyltransferase 2 (Cds2, Q99L43); Phosphatidate cytidylyltransferase 2 (Cds2, Q6NSU1); CDP-diacylglycerol--glycerol-3-phosphate 3-phosphatidyltransferase, mitochondrial (Pgs1, Q8BHF7); CDP-diacylglycerol--glycerol-3-phosphate 3-phosphatidyltransferase, mitochondrial (Pgs1, Q8R4R7); Phosphatidylglycerophosphatase and protein-tyrosine phosphatase 1 (Ptpmt1, Q66GT5); Phosphatidylglycerophosphatase and protein-tyrosine phosphatase 1 (Ptpmt1, Q9D622); Glycerol-3-phosphate acyltransferase; Cardiolipin synthase

Genes in the diagram:
Gpam, Crls1

Metabolites:
CDP-DG(14:0/16:0); CDP-DG(18:1(9Z)/18:2(9Z,12Z)); Coenzyme A; Cytidine monophosphate; Cytidine triphosphate; Dihydroxyacetone phosphate; Glycerol 3-phosphate; Hydrogen Ion; Linoleoyl-CoA; LysoPA(18:1(9Z)/0:0); NAD; NADH; Oleoyl-CoA; PA(18:1(9Z)/18:2(9Z,12Z)); PG(16:0/16:0); PGP(18:1(9Z)/18:2(9Z,12Z)); Phosphate; Pyrophosphate; Water

References:
PMID 3027100, PMID 3755721, PMID 3015943, PMID 1721057, PMID 16682971, PMID 16141072